Cardiolipin Biosynthesis CL(12:0/i-13:0/16:0/i-16:0) (SMP0267575)

Organism: Mus musculus
Category: Metabolite Pathway / Metabolic

Summary
Cardiolipin (CL) is an important component of the inner mitochondrial membrane where it constitutes about 20% of the total lipid composition. It is essential for the optimal function of numerous enzymes that are involved in mitochondrial energy metabolism (Wikipedia). Cardiolipin biosynthesis occurs mainly in the mitochondria, but there also exists an alternative synthesis route for CDP-diacylglycerol that takes place in the endoplasmic reticulum. This second route may supplement this pathway. All membrane-localized enzymes are coloured dark green in the image. First, dihydroxyacetone phosphate (or glycerone phosphate) from glycolysis is used by the cytosolic enzyme glycerol-3-phosphate dehydrogenase [NAD(+)] to synthesize sn-glycerol 3-phosphate. Second, the mitochondrial outer membrane enzyme glycerol-3-phosphate acyltransferase esterifies an acyl-group to the sn-1 position of sn-glycerol 3-phosphate to form 1-acyl-sn-glycerol 3-phosphate (lysophosphatidic acid or LPA). Third, the enzyme 1-acyl-sn-glycerol-3-phosphate acyltransferase converts LPA into phosphatidic acid (PA or 1,2-diacyl-sn-glycerol 3-phosphate) by esterifying an acyl-group to the sn-2 position of the glycerol backbone. PA is then transferred to the inner mitochondrial membrane to continue cardiolipin synthesis. Fourth, magnesium-dependent phosphatidate cytidylyltransferase catalyzes the conversion of PA into CDP-diacylglycerol. Fifth, CDP-diacylglycerol--glycerol-3-phosphate 3-phosphatidyltransferase synthesizes phosphatidylglycerophosphate (PGP). Sixth, phosphatidylglycerophosphatase and protein-tyrosine phosphatase dephosphorylates PGP to form phosphatidylglycerol (PG). Last, cardiolipin synthase catalyzes the synthesis of cardiolipin by transferring a phosphatidyl group from a second CDP-diacylglycerol to PG. It requires a divalent metal cation cofactor.

References
PMID 3027100, PMID 3755721, PMID 3015943, PMID 1721057, PMID 16682971, PMID 16141072